A KEGG organism pathway
Organism: Acidovorax carolinensis P4 (Prokaryotes > Bacteria > Betaproteobacteria > Acidovorax)
Derived from the reference map by orthology, which does not show that the pathway is active here.
Only part of this genome's gene assignments is listed here.

## Reactions
5-Oxopentanoate <=> Glutarate. 5-Oxopentanoate + NAD+ + H2O <=> Glutarate + NADH + H+ (R02401, EC 1.2.1.20). Catalysed by succinate-semialdehyde dehydrogenase / glutarate-semialdehyde dehydrogenase: CBP36_00910, gabD (CBP36_10460).
Glutarate => Glutaryl-CoA. Glutarate + Succinyl-CoA <=> Glutaryl-CoA + Succinate (R13035, EC 2.8.3.-). Catalysed by glutaryl-CoA transferase: CBP36_00585.
Crotonoyl-CoA => (S)-3-Hydroxybutanoyl-CoA. (S)-3-Hydroxybutanoyl-CoA <=> Crotonoyl-CoA + H2O (R03026, EC 4.2.1.17). Catalysed by enoyl-CoA hydratase: CBP36_04050.
Acetoacetyl-CoA => Acetyl-CoA. 2 Acetyl-CoA <=> CoA + Acetoacetyl-CoA (R00238, EC 2.3.1.16, 2.3.1.9). Catalysed by acetyl-CoA C-acetyltransferase: CBP36_00145, CBP36_00630, CBP36_09305, CBP36_10650, CBP36_11565, CBP36_12460, CBP36_16290.
[Dihydrolipoyllysine-residue succinyltransferase] S-glutaryldihydrolipoyllysine => Glutaryl-CoA. Glutaryl-CoA + Enzyme N6-(dihydrolipoyl)lysine <=> CoA + [Dihydrolipoyllysine-residue succinyltransferase] S-glutaryldihydrolipoyllysine (R02571, EC 2.3.1.61). Catalysed by 2-oxoglutarate dehydrogenase E2 component (dihydrolipoamide succinyltransferase): CBP36_08820.
Enzyme N6-(dihydrolipoyl)lysine => Enzyme N6-(lipoyl)lysine. Enzyme N6-(dihydrolipoyl)lysine + NAD+ <=> Enzyme N6-(lipoyl)lysine + NADH + H+ (R07618, EC 1.8.1.4). Catalysed by dihydrolipoyl dehydrogenase: CBP36_08825, CBP36_09805, CBP36_10210.
4-Trimethylammoniobutanal => 4-Trimethylammoniobutanoate. 4-Trimethylammoniobutanal + NAD+ + H2O <=> 4-Trimethylammoniobutanoate + NADH + H+ (R03283, EC 1.2.1.3). Catalysed by aldehyde dehydrogenase (NAD+): CBP36_12630.

This pathway is Lysine degradation - Acidovorax carolinensis P4.
KEGG pathway acip00310
Class: Metabolism > Amino acid metabolism
